AGORA2 Anaerostipes caccae DSM 14662: Cholesterol metabolism
Organism: Anaerostipes caccae DSM 14662
3 reactions and 2 genes.

1. Dimethylallyltranstransferase (DMATT), EC 2.5.1.1
   Dimethylallyl diphosphate + Isopentenyl diphosphate => Geranyl diphosphate + Diphosphate  (cytosol)
   Genes: 411490.6.peg.1703

2. Geranyltranstransferase (GRTT), EC 2.5.1.10
   Geranyl diphosphate + Isopentenyl diphosphate => Farnesyl diphosphate + Diphosphate  (cytosol)
   Genes: 411490.6.peg.1703

3. Farnesyltranstransferase (FRTT), EC 2.5.1.29
   Farnesyl diphosphate + Isopentenyl diphosphate => 2-trans,6-trans,10-trans-geranylgeranyl diphosphate(3-) + Diphosphate  (cytosol)
   Genes: 411490.6.peg.1029